ROS detoxification in Salmonella enterica subsp enterica serovar Enteritidis str 596866 22
Subsystem of AGORA2 Salmonella enterica subsp enterica serovar Enteritidis str 596866 22, a genome-scale metabolic model of Salmonella enterica subsp enterica serovar Enteritidis str 596866 22, version 2.01. It holds 3 reactions and 7 genes.

1. Superoxide Dismutase (SPODM), EC 1.15.1.1
   2 proton + 2 superoxide -> Hydrogen peroxide + O2  (cytosol)
   Genes: SEEE6622_RS25190 or SEEE6622_RS31405 or (SEEE6622_RS43730 or SEEE6622_RS31365)

2. hydrogen peroxide reductase (thioredoxin) (THIORDXi), EC 1.11.1.7
   Hydrogen peroxide + Reduced thioredoxin -> 2 Water + Oxidized thioredoxin  (cytosol)
   Genes: SEEE6622_RS24020

3. Hydrogen-Peroxide:Hydrogen-Peroxide Oxidoreductase Ec:1.11.1.6 (r0010)
   2 Hydrogen peroxide -> 2 Water + O2  (cytosol)
   Genes: SEEE6622_RS31940 or SEEE6622_RS24920

Genes: SEEE6622_RS25190, SEEE6622_RS31405, SEEE6622_RS43730, SEEE6622_RS31365, SEEE6622_RS24020, SEEE6622_RS31940, SEEE6622_RS24920